A KEGG organism pathway
Organism: Bipolaris sorokiniana (Eukaryotes > Fungi > Ascomycetes > Dothideomycetes)
Projected from a reference pathway through KEGG orthologs, so not all of it need apply to this organism.

Reaction sequence 1:
1) Pyruvate => (S)-2-Acetolactate. (S)-2-Acetolactate + CO2 <=> 2 Pyruvate (R00226, EC 2.2.1.6). Catalysed by acetolactate synthase I/II/III large subunit: COCSADRAFT_202560; acetolactate synthase I/III small subunit: COCSADRAFT_40517.
2) (S)-2-Acetolactate <=> 3-Hydroxy-3-methyl-2-oxobutanoic acid (R05071, EC 1.1.1.86). Catalysed by ketol-acid reductoisomerase: COCSADRAFT_108543.
3) 3-Hydroxy-3-methyl-2-oxobutanoic acid => (R)-2,3-Dihydroxy-3-methylbutanoate. (R)-2,3-Dihydroxy-3-methylbutanoate + NADP+ <=> 3-Hydroxy-3-methyl-2-oxobutanoic acid + NADPH + H+ (R04440, EC 1.1.1.86). Catalysed by ketol-acid reductoisomerase: COCSADRAFT_108543.
Alternative to steps 2-3: (S)-2-Acetolactate => (R)-2,3-Dihydroxy-3-methylbutanoate. (R)-2,3-Dihydroxy-3-methylbutanoate + NADP+ <=> (S)-2-Acetolactate + NADPH + H+ (R04439, EC 1.1.1.86). Catalysed by ketol-acid reductoisomerase: COCSADRAFT_108543.
4) (R)-2,3-Dihydroxy-3-methylbutanoate => 3-Methyl-2-oxobutanoic acid. (R)-2,3-Dihydroxy-3-methylbutanoate <=> 3-Methyl-2-oxobutanoic acid + H2O (R04441, EC 4.2.1.9). Catalysed by dihydroxy-acid dehydratase: COCSADRAFT_182040, COCSADRAFT_36661.
5) 3-Methyl-2-oxobutanoic acid <=> L-Valine. L-Valine + 2-Oxoglutarate <=> 3-Methyl-2-oxobutanoic acid + L-Glutamate (R01214, EC 2.6.1.42). Catalysed by branched-chain amino acid aminotransferase: COCSADRAFT_122992, COCSADRAFT_247825, COCSADRAFT_38867.
6) New starting compound: 2-Oxobutanoate => (S)-2-Aceto-2-hydroxybutanoate. Pyruvate + 2-Oxobutanoate <=> (S)-2-Aceto-2-hydroxybutanoate + CO2 (R08648, EC 2.2.1.6). Catalysed by acetolactate synthase I/II/III large subunit: COCSADRAFT_202560; acetolactate synthase I/III small subunit: COCSADRAFT_40517.
7) (S)-2-Aceto-2-hydroxybutanoate <=> (R)-3-Hydroxy-3-methyl-2-oxopentanoate (R05069, EC 1.1.1.86). Catalysed by ketol-acid reductoisomerase: COCSADRAFT_108543.
8) (R)-3-Hydroxy-3-methyl-2-oxopentanoate => (R)-2,3-Dihydroxy-3-methylpentanoate. (R)-2,3-Dihydroxy-3-methylpentanoate + NADP+ <=> (R)-3-Hydroxy-3-methyl-2-oxopentanoate + NADPH + H+ (R05068, EC 1.1.1.86). Catalysed by ketol-acid reductoisomerase: COCSADRAFT_108543.
9) (R)-2,3-Dihydroxy-3-methylpentanoate => (S)-3-Methyl-2-oxopentanoic acid. (R)-2,3-Dihydroxy-3-methylpentanoate <=> (S)-3-Methyl-2-oxopentanoic acid + H2O (R05070, EC 4.2.1.9). Catalysed by dihydroxy-acid dehydratase: COCSADRAFT_182040, COCSADRAFT_36661.
10) (S)-3-Methyl-2-oxopentanoic acid <=> L-Isoleucine. L-Isoleucine + 2-Oxoglutarate <=> (S)-3-Methyl-2-oxopentanoic acid + L-Glutamate (R02199, EC 2.6.1.42). Catalysed by branched-chain amino acid aminotransferase: COCSADRAFT_122992, COCSADRAFT_247825, COCSADRAFT_38867.

Reaction sequence 2:
1) Oxaloacetate + Acetyl-CoA => Citrate. Citrate + CoA <=> Acetyl-CoA + H2O + Oxaloacetate (R00351, EC 2.3.3.1). Catalysed by citrate synthase: COCSADRAFT_258604, COCSADRAFT_76504.
2) Citrate => Isocitrate. Citrate <=> cis-Aconitate + H2O (R01325, EC 4.2.1.3). Catalysed by aconitate hydratase: COCSADRAFT_135242. Then: Isocitrate <=> cis-Aconitate + H2O (R01900, EC 4.2.1.3). Catalysed by aconitate hydratase: COCSADRAFT_135242. Alternatively: Citrate <=> Isocitrate (R01324, EC 4.2.1.3). Catalysed by aconitate hydratase: COCSADRAFT_135242.
3) Isocitrate => 2-Oxoglutarate. Isocitrate + NADP+ <=> Oxalosuccinate + NADPH + H+ (R01899, EC 1.1.1.42). Catalysed by isocitrate dehydrogenase: COCSADRAFT_132669. Then: Oxalosuccinate <=> 2-Oxoglutarate + CO2 (R00268, EC 1.1.1.42). Catalysed by isocitrate dehydrogenase: COCSADRAFT_132669. Alternatively: Isocitrate + NADP+ <=> 2-Oxoglutarate + CO2 + NADPH + H+ (R00267, EC 1.1.1.42). Catalysed by isocitrate dehydrogenase: COCSADRAFT_132669. Alternatively: Isocitrate + NAD+ <=> 2-Oxoglutarate + CO2 + NADH + H+ (R00709, EC 1.1.1.41). Catalysed by isocitrate dehydrogenase (NAD+): COCSADRAFT_173465, COCSADRAFT_38420.

Reaction sequence 3:
1) L-Glutamate => N-Acetyl-L-glutamate. Acetyl-CoA + L-Glutamate <=> CoA + N-Acetyl-L-glutamate (R00259, EC 2.3.1.1). Catalysed by amino-acid N-acetyltransferase: COCSADRAFT_172515; glutamate N-acetyltransferase / amino-acid N-acetyltransferase: COCSADRAFT_197324.
2) N-Acetyl-L-glutamate => N-Acetyl-L-glutamate 5-phosphate. ATP + N-Acetyl-L-glutamate <=> ADP + N-Acetyl-L-glutamate 5-phosphate (R02649, EC 2.7.2.8). Catalysed by N-acetyl-gamma-glutamyl-phosphate reductase / acetylglutamate kinase: COCSADRAFT_195121.
3) N-Acetyl-L-glutamate 5-phosphate => N-Acetyl-L-glutamate 5-semialdehyde. N-Acetyl-L-glutamate 5-semialdehyde + Orthophosphate + NADP+ <=> N-Acetyl-L-glutamate 5-phosphate + NADPH + H+ (R03443, EC 1.2.1.38). Catalysed by N-acetyl-gamma-glutamyl-phosphate reductase / acetylglutamate kinase: COCSADRAFT_195121.
4) N-Acetyl-L-glutamate 5-semialdehyde => N-Acetylornithine. N-Acetylornithine + 2-Oxoglutarate <=> N-Acetyl-L-glutamate 5-semialdehyde + L-Glutamate (R02283, EC 2.6.1.11). Catalysed by acetylornithine aminotransferase: COCSADRAFT_195071.
5) N-Acetylornithine => L-Ornithine. N-Acetylornithine + H2O <=> Acetate + L-Ornithine (R00669, EC 3.5.1.16). Catalysed by acetylornithine deacetylase: COCSADRAFT_124136, COCSADRAFT_38785. Alternatively: N-Acetylornithine + L-Glutamate <=> L-Ornithine + N-Acetyl-L-glutamate (R02282, EC 2.3.1.35). Catalysed by glutamate N-acetyltransferase / amino-acid N-acetyltransferase: COCSADRAFT_197324.

Reaction sequence 4:
1) 2-Oxoglutarate + Acetyl-CoA => (R)-2-Hydroxybutane-1,2,4-tricarboxylate. Acetyl-CoA + H2O + 2-Oxoglutarate <=> (R)-2-Hydroxybutane-1,2,4-tricarboxylate + CoA (R00271, EC 2.3.3.14). Catalysed by homocitrate synthase: COCSADRAFT_32571.
2) (R)-2-Hydroxybutane-1,2,4-tricarboxylate => (Z)-But-1-ene-1,2,4-tricarboxylate. (R)-2-Hydroxybutane-1,2,4-tricarboxylate <=> (Z)-But-1-ene-1,2,4-tricarboxylate + H2O (R03444, EC 4.2.1.-). Catalysed by homoaconitase: COCSADRAFT_126333.
3) (Z)-But-1-ene-1,2,4-tricarboxylate => Homoisocitrate. Homoisocitrate <=> (Z)-But-1-ene-1,2,4-tricarboxylate + H2O (R04371, EC 4.2.1.36). Catalysed by homoaconitate hydratase: COCSADRAFT_152920.
4) Homoisocitrate => 2-Oxoadipate. Homoisocitrate + NAD+ <=> 2-Oxoadipate + CO2 + NADH + H+ (R01934, EC 1.1.1.87). Catalysed by homoisocitrate dehydrogenase: COCSADRAFT_35926.

Reaction sequence 5:
1) 3-Methyl-2-oxobutanoic acid + Acetyl-CoA => alpha-Isopropylmalate. alpha-Isopropylmalate + CoA <=> Acetyl-CoA + 3-Methyl-2-oxobutanoic acid + H2O (R01213, EC 2.3.3.13). Catalysed by 2-isopropylmalate synthase: COCSADRAFT_185654.
2) alpha-Isopropylmalate => (2R,3S)-3-Isopropylmalate. alpha-Isopropylmalate <=> 2-Isopropylmaleate + H2O (R03968, EC 4.2.1.33). Catalysed by 3-isopropylmalate dehydratase: COCSADRAFT_36104. Then: (2R,3S)-3-Isopropylmalate <=> 2-Isopropylmaleate + H2O (R04001, EC 4.2.1.33). Catalysed by 3-isopropylmalate dehydratase: COCSADRAFT_36104.
3) (2R,3S)-3-Isopropylmalate => 4-Methyl-2-oxopentanoate. (2R,3S)-3-Isopropylmalate + NAD+ <=> (2S)-2-Isopropyl-3-oxosuccinate + NADH + H+ (R04426, EC 1.1.1.85). Catalysed by 3-isopropylmalate dehydrogenase: COCSADRAFT_41805. Then: 4-Methyl-2-oxopentanoate + CO2 <=> (2S)-2-Isopropyl-3-oxosuccinate (R01652). Non-enzymatic.

Further reactions:
D-erythro-3-Methylmalate => 2-Oxobutanoate. 2-Oxobutanoate + CO2 + NADH + H+ <=> D-erythro-3-Methylmalate + NAD+ (R00994, EC 1.1.1.85). Catalysed by 3-isopropylmalate dehydrogenase: COCSADRAFT_41805.
L-Aspartate => 4-Phospho-L-aspartate. ATP + L-Aspartate <=> ADP + 4-Phospho-L-aspartate (R00480, EC 2.7.2.4). Catalysed by aspartate kinase: COCSADRAFT_34622.
4-Phospho-L-aspartate => L-Aspartate 4-semialdehyde. L-Aspartate 4-semialdehyde + Orthophosphate + NADP+ <=> 4-Phospho-L-aspartate + NADPH + H+ (R02291, EC 1.2.1.11). Catalysed by aspartate-semialdehyde dehydrogenase: COCSADRAFT_114419.
2-Oxoglutarate <=> L-Glutamate. L-Alanine + 2-Oxoglutarate <=> Pyruvate + L-Glutamate (R00258, EC 2.6.1.2). Catalysed by alanine transaminase: COCSADRAFT_36816.
Links 2-Oxoglutarate + L-Phenylalanine and L-Glutamate + Phenylpyruvate. L-Phenylalanine + 2-Oxoglutarate <=> Phenylpyruvate + L-Glutamate (R00694, EC 2.6.1.1, 2.6.1.5, 2.6.1.57). Catalysed by aromatic amino acid aminotransferase I / 2-aminoadipate transaminase: COCSADRAFT_92370; aspartate aminotransferase, cytoplasmic: COCSADRAFT_140624; aspartate aminotransferase, mitochondrial: COCSADRAFT_32068.
Links 2-Oxoglutarate + L-Tyrosine and L-Glutamate + 3-(4-Hydroxyphenyl)pyruvate. L-Tyrosine + 2-Oxoglutarate <=> 3-(4-Hydroxyphenyl)pyruvate + L-Glutamate (R00734, EC 2.6.1.1, 2.6.1.5, 2.6.1.57). Catalysed by aromatic amino acid aminotransferase I / 2-aminoadipate transaminase: COCSADRAFT_92370; aspartate aminotransferase, cytoplasmic: COCSADRAFT_140624; aspartate aminotransferase, mitochondrial: COCSADRAFT_32068.
2-Oxoglutarate => Succinyl-CoA. 2-Oxoglutarate + CoA + NAD+ <=> Succinyl-CoA + CO2 + NADH + H+ (R08549, EC 1.2.1.105). Catalysed by 2-oxoglutarate dehydrogenase E1 component: COCSADRAFT_178113; 2-oxoglutarate dehydrogenase E2 component (dihydrolipoamide succinyltransferase): COCSADRAFT_109323.
Homoisocitrate => Oxaloglutarate. Homoisocitrate + NAD+ <=> Oxaloglutarate + NADH + H+ (R04862, EC 1.1.1.87). Catalysed by homoisocitrate dehydrogenase: COCSADRAFT_35926.
Oxaloglutarate => 2-Oxoadipate. Oxaloglutarate <=> 2-Oxoadipate + CO2 (R01936, EC 1.1.1.87). Catalysed by homoisocitrate dehydrogenase: COCSADRAFT_35926.
2-Oxoadipate => Glutaryl-CoA. 2-Oxoadipate + CoA + NAD+ <=> Glutaryl-CoA + CO2 + NADH + H+ (R01933, EC 1.2.1.-). Catalysed by 2-oxoglutarate dehydrogenase E2 component (dihydrolipoamide succinyltransferase): COCSADRAFT_109323.
2-Oxoadipate <=> L-2-Aminoadipate. L-2-Aminoadipate + 2-Oxoglutarate <=> 2-Oxoadipate + L-Glutamate (R01939, EC 2.6.1.39). Catalysed by aromatic amino acid aminotransferase I / 2-aminoadipate transaminase: COCSADRAFT_92370.
Pyruvate => Acetyl-CoA. Pyruvate + CoA + NAD+ <=> Acetyl-CoA + CO2 + NADH + H+ (R00209, EC 1.2.1.104). Catalysed by pyruvate dehydrogenase E1 component subunit alpha: COCSADRAFT_190762; pyruvate dehydrogenase E1 component subunit beta: COCSADRAFT_184074; pyruvate dehydrogenase E2 component (dihydrolipoyllysine-residue acetyltransferase): COCSADRAFT_222152.
3-Methyl-2-oxobutanoic acid => 2-Methylpropanoyl-CoA. 3-Methyl-2-oxobutanoic acid + CoA + NAD+ <=> 2-Methylpropanoyl-CoA + CO2 + NADH + H+ (R01210, EC 1.2.1.25). Catalysed by 2-oxoisovalerate dehydrogenase E1 component subunit alpha: COCSADRAFT_196046; 2-oxoisovalerate dehydrogenase E1 component subunit beta: COCSADRAFT_142789; 2-oxoisovalerate dehydrogenase E2 component (dihydrolipoyl transacylase): COCSADRAFT_95933.
2-Oxobutanoate <=> (S)-2-Aminobutanoate. (S)-2-Aminobutanoate + 2-Oxoglutarate <=> 2-Oxobutanoate + L-Glutamate (R10991, EC 2.6.1.42). Catalysed by branched-chain amino acid aminotransferase: COCSADRAFT_122992, COCSADRAFT_247825, COCSADRAFT_38867.
(S)-3-Methyl-2-oxopentanoic acid => (S)-2-Methylbutanoyl-CoA. (S)-3-Methyl-2-oxopentanoic acid + CoA + NAD+ <=> (S)-2-Methylbutanoyl-CoA + CO2 + NADH + H+ (R03171, EC 1.2.1.25). Catalysed by 2-oxoisovalerate dehydrogenase E1 component subunit alpha: COCSADRAFT_196046; 2-oxoisovalerate dehydrogenase E1 component subunit beta: COCSADRAFT_142789; 2-oxoisovalerate dehydrogenase E2 component (dihydrolipoyl transacylase): COCSADRAFT_95933.
Oxaloacetate <=> L-Aspartate. L-Aspartate + 2-Oxoglutarate <=> Oxaloacetate + L-Glutamate (R00355, EC 2.6.1.1). Catalysed by aspartate aminotransferase, cytoplasmic: COCSADRAFT_140624; aspartate aminotransferase, mitochondrial: COCSADRAFT_32068.
alpha-Isopropylmalate => (2R,3S)-3-Isopropylmalate. (2R,3S)-3-Isopropylmalate <=> alpha-Isopropylmalate (R10170, EC 4.2.1.33). Catalysed by 3-isopropylmalate dehydratase: COCSADRAFT_36104.
(2R,3S)-3-Isopropylmalate => 4-Methyl-2-oxopentanoate. (2R,3S)-3-Isopropylmalate + NAD+ <=> 4-Methyl-2-oxopentanoate + CO2 + NADH + H+ (R10052, EC 1.1.1.85). Catalysed by 3-isopropylmalate dehydrogenase: COCSADRAFT_41805.
4-Methyl-2-oxopentanoate <=> L-Leucine. L-Leucine + 2-Oxoglutarate <=> 4-Methyl-2-oxopentanoate + L-Glutamate (R01090, EC 2.6.1.42). Catalysed by branched-chain amino acid aminotransferase: COCSADRAFT_122992, COCSADRAFT_247825, COCSADRAFT_38867.
4-Methyl-2-oxopentanoate => 3-Methylbutanoyl-CoA. 4-Methyl-2-oxopentanoate + CoA + NAD+ <=> 3-Methylbutanoyl-CoA + CO2 + NADH + H+ (R01651, EC 1.2.1.25). Catalysed by 2-oxoisovalerate dehydrogenase E1 component subunit alpha: COCSADRAFT_196046; 2-oxoisovalerate dehydrogenase E1 component subunit beta: COCSADRAFT_142789; 2-oxoisovalerate dehydrogenase E2 component (dihydrolipoyl transacylase): COCSADRAFT_95933.
L-Alanine <=> Pyruvate. L-Alanine + Glyoxylate <=> Pyruvate + Glycine (R00369, EC 2.6.1.44). Catalysed by alanine-glyoxylate transaminase / serine-glyoxylate transaminase / serine-pyruvate transaminase: COCSADRAFT_38594.
Links 2-Oxo-5-methylthiopentanoic acid and Homomethionine. 2-Oxo-5-methylthiopentanoic acid + L-Amino acid <=> Homomethionine + 2-Oxo acid (R08622, EC 2.6.1.-). Catalysed by branched-chain amino acid aminotransferase: COCSADRAFT_122992, COCSADRAFT_247825, COCSADRAFT_38867.
Links 2-Oxo-6-methylthiohexanoic acid and Dihomomethionine. 2-Oxo-6-methylthiohexanoic acid + L-Amino acid <=> Dihomomethionine + 2-Oxo acid (R08626, EC 2.6.1.-). Catalysed by branched-chain amino acid aminotransferase: COCSADRAFT_122992, COCSADRAFT_247825, COCSADRAFT_38867.

Name of this pathway: 2-Oxocarboxylic acid metabolism - Bipolaris sorokiniana
KEGG pathway bsc01210
Class: Pathway map

2-Oxocarboxylic acids, also called 2-oxo acids and alpha-keto acids, are the most elementary set of metabolites that includes pyruvate (2-oxopropanoate), 2-oxobutanoate, oxaloacetate (2-oxosuccinate) and 2-oxoglutarate. This diagram illustrates the architecture of chain extension and modification reaction modules for 2-oxocarboxylic acids. The chain extension module RM001 is a tricarboxylic pathway where acetyl-CoA derived carbon is used to extend the chain length by one. The chain modification modules RM002 (including RM032) and RM033, together with a reductive amination step (RC00006 or RC00036), generate basic and branched-chain amino acids, respectively. The modification module RM030 is used in the biosynthesis of glucosinolates, a class of plant secondary metabolites, for conversion to oxime followed by addition of thio-glucose moiety. Furthermore, the chain extension from 2-oxoadipate to 2-oxosuberate is followed by coenzyme B biosynthesis in methonogenic archaea.

Modules complete in this genome:
Valine/isoleucine biosynthesis, pyruvate => valine / 2-oxobutanoate => isoleucine (M00019)
Ornithine biosynthesis, glutamate => ornithine (M00028)
Citrate cycle, first carbon oxidation, oxaloacetate => 2-oxoglutarate (M00010)
Lysine biosynthesis, 2-oxoglutarate => 2-oxoadipate (M00433)
Leucine biosynthesis, 2-oxoisovalerate => 2-oxoisocaproate (M00432)
